Pyrimidine synthesis in Streptococcus pneumoniae GA17545
Subsystem of AGORA2 Streptococcus pneumoniae GA17545, a genome-scale metabolic model of Streptococcus pneumoniae GA17545, version 2.01. It holds 22 reactions and 15 genes.

reaction | equation | compartment | EC | gene rule | PMID
Carbamoyl-Phosphate Synthase (Glutamine-Hydrolysing) | 2 ATP + L-glutamine + Water + Bicarbonate => 2 ADP + Carbamoyl phosphate + L-glutamate + 2 proton + hydrogenphosphate | cytosol | 6.3.5.5 | 886289.3.1231_1.peg or 886289.3.1232_4.peg | -
aspartate carbamoyltransferase | L-aspartate + Carbamoyl phosphate => N-Carbamoyl-L-aspartate + proton + hydrogenphosphate | cytosol | 2.1.3.2 | 886289.3.1233_5.peg | -
Dihydroorotase | (S)-dihydroorotate + Water <=> N-Carbamoyl-L-aspartate + proton | cytosol | 3.5.2.3 | 886289.3.1124_6.peg | -
CTP Synthase (Glutamine) | ATP + L-glutamine + Water + UTP => ADP + CTP + L-glutamate + 2 proton + hydrogenphosphate | cytosol | 6.3.4.2 | 886289.3.479_19.peg | -
Fumarate dependent DHORD | (S)-dihydroorotate + Fumarate => Orotate + Succinate | cytosol | 1.3.98.1 | 886289.3.724_9.peg | -
Orotidine-5-phosphate pyrophosphate phosphoribosyltransferase | Orotate + 5-Phospho-alpha-D-ribose 1-diphosphate => Orotidine 5-phosphate + Diphosphate | cytosol | 2.4.2.10 | 886289.3.662_13.peg | -
Orotidine-5-Phosphate Decarboxylase | proton + Orotidine 5-phosphate => Carbon dioxide + UMP | cytosol | 4.1.1.23 | 886289.3.661_14.peg | -
Uridine Kinase (ATP:Uridine) | ATP + Uridine => ADP + proton + UMP | cytosol | 2.7.1.213, 2.7.1.48 | CN08_RS08650 | -
cytidine kinase (dCTP:Cytidine) | Cytidine + dCTP => CMP + dCDP + proton | cytosol | 2.7.1.48 | CN08_RS08650 | -
cytidine kinase (dUTP:Cytidine) | Cytidine + dUTP => CMP + dUDP + proton | cytosol | 2.7.1.48 | CN08_RS08650 | -
cytidine kinase (dATP:Cytidine) | Cytidine + dATP => CMP + dADP + proton | cytosol | 2.7.1.48 | CN08_RS08650 | -
cytidine kinase (dGTP:Cytidine) | Cytidine + dGTP => CMP + dGDP + proton | cytosol | 2.7.1.48 | CN08_RS08650 | -
cytidine kinase (dTTP:Cytidine) | Cytidine + dTTP => CMP + dTDP + proton | cytosol | 2.7.1.48 | CN08_RS08650 | -
uridine kinase (GTP:Uridine) | GTP + Uridine => GDP + proton + UMP | cytosol | 2.7.1.48 | CN08_RS08650 | -
uridine kinase (ITP:Uridine) | ITP(3-) + Uridine => proton + IDP(3-) + UMP | cytosol | 2.7.1.48 | CN08_RS08650 | -
uridine kinase (UTP:Uridine) | Uridine + UTP => proton + UDP + UMP | cytosol | 2.7.1.48 | CN08_RS08650 | -
uridine kinase (dCTP:Uridine) | dCTP + Uridine => dCDP + proton + UMP | cytosol | 2.7.1.48 | CN08_RS08650 | -
uridine kinase (dUTP:Uridine) | dUTP + Uridine => dUDP + proton + UMP | cytosol | 2.7.1.48 | CN08_RS08650 | -
uridine kinase (dATP:Uridine) | dATP + Uridine => dADP + proton + UMP | cytosol | 2.7.1.48 | CN08_RS08650 | -
uridine kinase (dGTP:Uridine) | dGTP + Uridine => dGDP + proton + UMP | cytosol | 2.7.1.48 | CN08_RS08650 | -
uridine kinase (dTTP:Uridine) | dTTP + Uridine => dTDP + proton + UMP | cytosol | 2.7.1.48 | CN08_RS08650 | -
yUMP synthetase | alpha-D-Ribose 5-phosphate + uracil <=> Water + Pseudouridine 5-phosphate | cytosol | 4.2.1.70 | (CN08_RS10445 and CN08_RS08660) or (unknown gene and CN08_RS11735 and (CN08_RS06200 or CN08_RS04380) and unknown genes and CN08_RS07385) | -